Reactions with no subsystem in an organism or community that the file does not name (part 6 of 13)
Subsystem of pairedModel_5D01_Kbase.sbml_I3M17_Kbase (ashi198/FBA_analysis), a genome-scale metabolic model of an organism or community that the file does not name. It holds 2043 reactions.

746. acetyl phosphate sulfite S acetyltransferase acyl phosphate hydrolysing 2 oxoethyl forming
   Phosphate + Sulfoacetaldehyde ⇌ Sulfite + Acetylphosphate  (cytosol_0)
   Note: PROTEIN_ASSOCIATION:(5D01.fsa_assembly.RAST.CDS.3721 or 5D01.fsa_assembly.RAST.CDS.664)

747. Glycerophosphodiester phosphodiesterase
   H2O + Glycerophosphoglycerol → H plus + Glycerol 3 phosphate + Glycerol  (cytosol_0)
   Note: PROTEIN_ASSOCIATION:(5D01.fsa_assembly.RAST.CDS.1432 or 5D01.fsa_assembly.RAST.CDS.3555 or 5D01.fsa_assembly.RAST.CDS.685)

748. sn glycerol 3 phosphate ubiquinone 8 oxidoreductase
   Ubiquinone 8 + Glycerol 3 phosphate → Ubiquinol 8 + Glycerone phosphate  (cytosol_0)
   Note: PROTEIN_ASSOCIATION:5D01.fsa_assembly.RAST.CDS.117

749. Phosphatidylglycerol synthase n C16 0
   Glycerol 3 phosphate + CDP 1 2 dihexadecanoylglycerol ⇌ CMP + Phosphatidylglycerophosphate dihexadecanoyl  (cytosol_0)
   Note: PROTEIN_ASSOCIATION:5D01.fsa_assembly.RAST.CDS.945

750. phosphatidylglycerol phosphate phosphatase periplasm n C16 0
   H2O + Phosphatidylglycerophosphate dihexadecanoyl → H plus + Phosphate + Phosphatidylglycerol dihexadecanoyl  (cytosol_0)
   Note: PROTEIN_ASSOCIATION:5D01.fsa_assembly.RAST.CDS.1348

751. Phosphatidylglycerol synthase n C18 1
   Glycerol 3 phosphate + CDP 1 2 dioctadec 11 enoylglycerol ⇌ CMP + Phosphatidylglycerophosphate dioctadec 11 enoyl  (cytosol_0)
   Note: PROTEIN_ASSOCIATION:5D01.fsa_assembly.RAST.CDS.945

752. phosphatidylglycerol phosphate phosphatase periplasm n C18 1
   H2O + Phosphatidylglycerophosphate dioctadec 11 enoyl → H plus + Phosphate + Phosphatidylglycerol dioctadec 11 enoyl  (cytosol_0)
   Note: PROTEIN_ASSOCIATION:5D01.fsa_assembly.RAST.CDS.1348

753. glycerol 3 phosphate acyltransferase C12 0
   Glycerol 3 phosphate + Dodecanoyl ACP → ACP + 1 dodecanoyl sn glycerol 3 phosphate  (cytosol_0)
   Note: PROTEIN_ASSOCIATION:(5D01.fsa_assembly.RAST.CDS.3282 or 5D01.fsa_assembly.RAST.CDS.3119)

754. Phosphatidylglycerol synthase n C18 0
   Glycerol 3 phosphate + CDP 1 2 dioctadecanoylglycerol ⇌ CMP + Phosphatidylglycerophosphate dioctadecanoyl  (cytosol_0)
   Note: PROTEIN_ASSOCIATION:5D01.fsa_assembly.RAST.CDS.945

755. phosphatidylglycerol phosphate phosphatase periplasm n C18 0
   H2O + Phosphatidylglycerophosphate dioctadecanoyl → H plus + Phosphate + Phosphatidylglycerol dioctadecanoyl  (cytosol_0)
   Note: PROTEIN_ASSOCIATION:5D01.fsa_assembly.RAST.CDS.1348

756. stearoyl cardiolipin synthase
   2 Phosphatidylglycerol dioctadecanoyl → Glycerol + Stearoylcardiolipin B subtilis  (cytosol_0)
   Note: PROTEIN_ASSOCIATION:Unknown

757. ATP glycerol 3 phosphotransferase
   ATP + Glycerol → H plus + ADP + Glycerol 3 phosphate  (cytosol_0)
   Note: PROTEIN_ASSOCIATION:(5D01.fsa_assembly.RAST.CDS.1161 or 5D01.fsa_assembly.RAST.CDS.124)

758. Phosphatidylglycerol synthase n C14 0
   Glycerol 3 phosphate + CDP 1 2 ditetradecanoylglycerol ⇌ CMP + Phosphatidylglycerophosphate ditetradecanoyl  (cytosol_0)
   Note: PROTEIN_ASSOCIATION:5D01.fsa_assembly.RAST.CDS.945

759. phosphatidylglycerol phosphate phosphatase periplasm n C14 0
   H2O + Phosphatidylglycerophosphate ditetradecanoyl → H plus + Phosphate + Phosphatidylglycerol ditetradecanoyl  (cytosol_0)
   Note: PROTEIN_ASSOCIATION:5D01.fsa_assembly.RAST.CDS.1348

760. Phosphatidylglycerol synthase n C16 1
   Glycerol 3 phosphate + CDP 1 2 dihexadec 9 enoylglycerol ⇌ CMP + Phosphatidylglycerophosphate dihexadec 9 enoyl  (cytosol_0)
   Note: PROTEIN_ASSOCIATION:5D01.fsa_assembly.RAST.CDS.945

761. phosphatidylglycerol phosphate phosphatase periplasm n C16 1
   H2O + Phosphatidylglycerophosphate dihexadec 9 enoyl → H plus + Phosphate + Phosphatidylglycerol dihexadec 9 enoyl  (cytosol_0)
   Note: PROTEIN_ASSOCIATION:5D01.fsa_assembly.RAST.CDS.1348

762. fatty acid CoA ligase hexadecenoate peroxisomal
   ATP + CoA + hexadecenoate → PPi + AMP + Hexadecenoyl CoA  (cytosol_0)
   Note: PROTEIN_ASSOCIATION:(5D01.fsa_assembly.RAST.CDS.280 or 5D01.fsa_assembly.RAST.CDS.3214 or 5D01.fsa_assembly.RAST.CDS.1160 or 5D01.fsa_assembly.RAST.CDS.2915 or 5D01.fsa_assembly.RAST.CDS.2011 or 5D01.fsa_assembly.RAST.CDS.3351 or 5D01.fsa_assembly.RAST.CDS.2890 or 5D01.fsa_assembly.RAST.CDS.1483 or 5D01.fsa_assembly.RAST.CDS.2069)

763. 2 Isopropylmalate hydro lyase
   2 Isopropylmalate ⇌ H2O + 2 Isopropylmaleate  (cytosol_0)
   Note: PROTEIN_ASSOCIATION:(5D01.fsa_assembly.RAST.CDS.1615 or (5D01.fsa_assembly.RAST.CDS.1615 and 5D01.fsa_assembly.RAST.CDS.1614) or 5D01.fsa_assembly.RAST.CDS.1614)

764. 3 Isopropylmalate hydro lyase
   3 Isopropylmalate ⇌ H2O + 2 Isopropylmaleate  (cytosol_0)
   Note: PROTEIN_ASSOCIATION:(5D01.fsa_assembly.RAST.CDS.1615 or (5D01.fsa_assembly.RAST.CDS.1614 and 5D01.fsa_assembly.RAST.CDS.1615) or 5D01.fsa_assembly.RAST.CDS.1614)

765. 5 10 Methylenetetrahydrofolate 3 methyl 2 oxobutanoate hydroxymethyltransferase
   H2O + 3 Methyl 2 oxobutanoate + 5 10 Methylenetetrahydrofolate ⇌ Tetrahydrofolate + 2 Dehydropantoate  (cytosol_0)
   Note: PROTEIN_ASSOCIATION:5D01.fsa_assembly.RAST.CDS.3370

766. 10 Formyltetrahydrofolate 5 phosphoribosyl 5 amino 4 imidazolecarboxamide formyltransferase
   10 Formyltetrahydrofolate + AICAR ⇌ Tetrahydrofolate + FAICAR  (cytosol_0)
   Note: PROTEIN_ASSOCIATION:5D01.fsa_assembly.RAST.CDS.569

767. IMP 1 2 hydrolase decyclizing
   IMP + H2O ⇌ FAICAR  (cytosol_0)
   Note: PROTEIN_ASSOCIATION:5D01.fsa_assembly.RAST.CDS.569

768. decenoyl acyl carrier protein delta2 trans delta3 cis isomerase
   2E Decenoyl acp ⇌ cis 3 Decenoyl acyl carrier protein  (cytosol_0)
   Note: PROTEIN_ASSOCIATION:(5D01.fsa_assembly.RAST.CDS.2813 or 5D01.fsa_assembly.RAST.CDS.2813)

769. dTTP alpha D glucose 1 phosphate thymidylyltransferase
   TTP + Glucose 1 phosphate → PPi + dTDPglucose  (cytosol_0)
   Note: PROTEIN_ASSOCIATION:5D01.fsa_assembly.RAST.CDS.1951

770. dTDPglucose 4 6 hydro lyase
   dTDPglucose → H2O + dTDP 4 oxo 6 deoxy D glucose  (cytosol_0)
   Note: PROTEIN_ASSOCIATION:5D01.fsa_assembly.RAST.CDS.1953

771. dTDP 4 dehydro 6 deoxy D glucose 3 5 epimerase
   dTDP 4 oxo 6 deoxy D glucose ⇌ dTDP 4 oxo L rhamnose  (cytosol_0)
   Note: PROTEIN_ASSOCIATION:5D01.fsa_assembly.RAST.CDS.1954

772. RXN0 5107c
   H2O + TTP → PPi + 2 H plus + dTMP  (cytosol_0)
   Note: PROTEIN_ASSOCIATION:5D01.fsa_assembly.RAST.CDS.2111

773. Thymidylate 5 phosphohydrolase
   H2O + dTMP → Phosphate + Thymidine  (cytosol_0)
   Note: PROTEIN_ASSOCIATION:(5D01.fsa_assembly.RAST.CDS.397 or 5D01.fsa_assembly.RAST.CDS.3549 or (5D01.fsa_assembly.RAST.CDS.3218 or 5D01.fsa_assembly.RAST.CDS.243))

774. ATP thymidine 5 phosphotransferase
   ATP + Thymidine → H plus + ADP + dTMP  (cytosol_0)
   Note: PROTEIN_ASSOCIATION:5D01.fsa_assembly.RAST.CDS.3475

775. fatty acid CoA ligase octadecenoate
   ATP + CoA + octadecenoate → PPi + AMP + Octadecenoyl CoA  (cytosol_0)
   Note: PROTEIN_ASSOCIATION:(5D01.fsa_assembly.RAST.CDS.2011 or 5D01.fsa_assembly.RAST.CDS.2915 or 5D01.fsa_assembly.RAST.CDS.2069 or 5D01.fsa_assembly.RAST.CDS.1483 or 5D01.fsa_assembly.RAST.CDS.2890 or 5D01.fsa_assembly.RAST.CDS.3351 or 5D01.fsa_assembly.RAST.CDS.1160 or 5D01.fsa_assembly.RAST.CDS.280 or 5D01.fsa_assembly.RAST.CDS.3214)

776. L serine hydro lyase adding indole L tryptophan forming
   L Serine + indol → H2O + L Tryptophan  (cytosol_0)
   Note: PROTEIN_ASSOCIATION:(5D01.fsa_assembly.RAST.CDS.2840 and 5D01.fsa_assembly.RAST.CDS.2850)

777. L serine hydro lyase adding 1 C indol 3 ylglycerol 3 phosphate L tryptophan and glyceraldehyde 3 phosphate forming
   L Serine + Indoleglycerol phosphate → H2O + Glyceraldehyde3 phosphate + L Tryptophan  (cytosol_0)
   Note: PROTEIN_ASSOCIATION:(5D01.fsa_assembly.RAST.CDS.2850 and 5D01.fsa_assembly.RAST.CDS.2840)

778. p cumic alcohol NAD plus oxidoreductase
   H2O + NAD + Betaine aldehyde → 2 H plus + NADH + BET  (cytosol_0)
   Note: PROTEIN_ASSOCIATION:5D01.fsa_assembly.RAST.CDS.220

779. p Cumic alcohol NADP plus oxidoreductase
   H2O + NADP + Betaine aldehyde → 2 H plus + NADPH + BET  (cytosol_0)
   Note: PROTEIN_ASSOCIATION:5D01.fsa_assembly.RAST.CDS.220

780. Adenosine phosphate alpha D ribosyltransferase
   Phosphate + Adenosine ⇌ Ribose 1 phosphate + Adenine  (cytosol_0)
   Note: PROTEIN_ASSOCIATION:5D01.fsa_assembly.RAST.CDS.1062

781. Xanthosine orthophosphate ribosyltransferase
   Phosphate + Xanthosine ⇌ Ribose 1 phosphate + XAN  (cytosol_0)
   Note: PROTEIN_ASSOCIATION:5D01.fsa_assembly.RAST.CDS.1062

782. XMP pyrophosphate phosphoribosyltransferase
   PRPP + XAN → PPi + H plus + XMP  (cytosol_0)
   Note: PROTEIN_ASSOCIATION:5D01.fsa_assembly.RAST.CDS.2170

783. Xanthosine 5 phosphate phosphohydrolase
   H2O + XMP → Phosphate + Xanthosine  (cytosol_0)
   Note: PROTEIN_ASSOCIATION:(5D01.fsa_assembly.RAST.CDS.397 or 5D01.fsa_assembly.RAST.CDS.3549 or (5D01.fsa_assembly.RAST.CDS.3218 or 5D01.fsa_assembly.RAST.CDS.243))

784. deoxyuridine orthophosphate 2 deoxy D ribosyltransferase
   Phosphate + Deoxyuridine ⇌ Uracil + deoxyribose 1 phosphate  (cytosol_0)
   Note: PROTEIN_ASSOCIATION:5D01.fsa_assembly.RAST.CDS.1062

785. UMP diphosphate phospho alpha D ribosyltransferase
   PRPP + Uracil → PPi + H plus + UMP  (cytosol_0)
   Note: PROTEIN_ASSOCIATION:5D01.fsa_assembly.RAST.CDS.2614

786. murein D D carboxypeptidase murein5px4p periplasm
   H2O + two disacharide linked murein units pentapeptide crosslinked tetrapeptide A2pm D ala middle of chain ⇌ two disacharide linked murein units tetrapeptide corsslinked tetrapeptide A2pm D ala middle of chain + D Alanine  (cytosol_0)
   Note: PROTEIN_ASSOCIATION:(5D01.fsa_assembly.RAST.CDS.4134 or 5D01.fsa_assembly.RAST.CDS.4093 or 5D01.fsa_assembly.RAST.CDS.842)

787. murein D D endopeptidase murein4px4p periplasm
   H2O + two disacharide linked murein units tetrapeptide corsslinked tetrapeptide A2pm D ala middle of chain ⇌ two linked disacharide tetrapeptide murein units uncrosslinked middle of chain  (cytosol_0)
   Note: PROTEIN_ASSOCIATION:(5D01.fsa_assembly.RAST.CDS.842 or 5D01.fsa_assembly.RAST.CDS.4093 or 5D01.fsa_assembly.RAST.CDS.4134)

788. RXN0 6978c
   H2O + Ala His ⇌ L Alanine + L Histidine  (cytosol_0)
   Note: PROTEIN_ASSOCIATION:(5D01.fsa_assembly.RAST.CDS.696 or 5D01.fsa_assembly.RAST.CDS.2097 or 5D01.fsa_assembly.RAST.CDS.4152 or 5D01.fsa_assembly.RAST.CDS.371 or 5D01.fsa_assembly.RAST.CDS.732)

789. L histidine ammonia lyase urocanate forming
   L Histidine → NH3 + Urocanate  (cytosol_0)
   Note: PROTEIN_ASSOCIATION:(5D01.fsa_assembly.RAST.CDS.3863 or 5D01.fsa_assembly.RAST.CDS.2864)

790. acyl coenzyme A ligase
   ATP + CoA + ocdca → PPi + H plus + AMP + strcoa  (cytosol_0)
   Note: PROTEIN_ASSOCIATION:(5D01.fsa_assembly.RAST.CDS.2915 or 5D01.fsa_assembly.RAST.CDS.2011 or 5D01.fsa_assembly.RAST.CDS.3351 or 5D01.fsa_assembly.RAST.CDS.2890 or 5D01.fsa_assembly.RAST.CDS.1483 or 5D01.fsa_assembly.RAST.CDS.2069 or 5D01.fsa_assembly.RAST.CDS.280 or 5D01.fsa_assembly.RAST.CDS.1160 or 5D01.fsa_assembly.RAST.CDS.3214)

791. L serine ammonia lyase
   L Serine → Pyruvate + NH3  (cytosol_0)
   Note: PROTEIN_ASSOCIATION:((5D01.fsa_assembly.RAST.CDS.2649 and 5D01.fsa_assembly.RAST.CDS.2649) or 5D01.fsa_assembly.RAST.CDS.2805 or 5D01.fsa_assembly.RAST.CDS.3840)

792. Phosphatidylserine syntase n C14 0
   L Serine + CDP 1 2 ditetradecanoylglycerol → 2 H plus + CMP + phosphatidylserine ditetradecanoyl  (cytosol_0)
   Note: PROTEIN_ASSOCIATION:5D01.fsa_assembly.RAST.CDS.2086

793. Phosphatidylserine syntase n C16 1
   L Serine + CDP 1 2 dihexadec 9 enoylglycerol → 2 H plus + CMP + phosphatidylserine dihexadec 9 enoyl  (cytosol_0)
   Note: PROTEIN_ASSOCIATION:5D01.fsa_assembly.RAST.CDS.2086

794. Phosphatidylserine syntase n C18 0
   L Serine + CDP 1 2 dioctadecanoylglycerol → 2 H plus + CMP + phosphatidylserine dioctadecanoyl  (cytosol_0)
   Note: PROTEIN_ASSOCIATION:5D01.fsa_assembly.RAST.CDS.2086

795. Phosphatidylserine syntase n C18 1
   L Serine + CDP 1 2 dioctadec 11 enoylglycerol → 2 H plus + CMP + phosphatidylserine dioctadec 11 enoyl  (cytosol_0)
   Note: PROTEIN_ASSOCIATION:5D01.fsa_assembly.RAST.CDS.2086

796. Phosphatidylserine syntase n C16 0
   L Serine + CDP 1 2 dihexadecanoylglycerol → 2 H plus + CMP + phosphatidylserine dihexadecanoyl  (cytosol_0)
   Note: PROTEIN_ASSOCIATION:5D01.fsa_assembly.RAST.CDS.2086

797. Geranyl diphosphate isopentenyl diphosphate geranyltrans transferase
   Isopentenyldiphosphate + Geranyldiphosphate → PPi + H plus + Farnesyldiphosphate  (cytosol_0)
   Note: PROTEIN_ASSOCIATION:5D01.fsa_assembly.RAST.CDS.2003

798. 2E 6E farnesyl diphosphate isopentenyl diphosphate farnesyltranstransferase adding 4 isopentenyl units
   Farnesyldiphosphate + 4 Isopentenyldiphosphate → 4 PPi + 4 H plus + all trans Heptaprenyl diphosphate  (cytosol_0)
   Note: PROTEIN_ASSOCIATION:Unknown

799. R05611
   Isopentenyldiphosphate + all trans Heptaprenyl diphosphate → PPi + H plus + Farnesylfarnesylgeraniol  (cytosol_0)
   Note: PROTEIN_ASSOCIATION:Unknown

800. all trans octaprenyl diphosphate 4 hydroxybenzoate 3 octaprenyltransferase
   4 Hydroxybenzoate + Farnesylfarnesylgeraniol → PPi + H plus + 3 Octaprenyl 4 hydroxybenzoate  (cytosol_0)
   Note: PROTEIN_ASSOCIATION:5D01.fsa_assembly.RAST.CDS.951

801. 2E 6E farnesyl diphosphate isopentenyl diphosphate cistransferase adding 8 isopentenyl units
   7 Isopentenyldiphosphate + trans trans cis Geranylgeranyl diphosphate → 7 PPi + 7 H plus + Bactoprenyl diphosphate  (cytosol_0)
   Note: PROTEIN_ASSOCIATION:Unknown

802. Peptidoglycan subunit synthesis
   Undecaprenyl diphospho N acetylmuramoyl N acetylglucosamine L ala D glu meso 2 6 diaminopimeloyl D ala D ala + Peptidoglycan polymer n 1 subunits ⇌ Bactoprenyl diphosphate + Peptidoglycan polymer n subunits  (cytosol_0)
   Note: PROTEIN_ASSOCIATION:(5D01.fsa_assembly.RAST.CDS.679 or 5D01.fsa_assembly.RAST.CDS.2984)

803. undecaprenyl diphosphate phosphohydrolase
   H2O + Bactoprenyl diphosphate → 2 H plus + Phosphate + Undecaprenylphosphate  (cytosol_0)
   Note: PROTEIN_ASSOCIATION:5D01.fsa_assembly.RAST.CDS.1965

804. S Adenosyl L methionine 1 precorrin 6Y C5 15 methyltransferase C 12 decarboxylating
   2 S Adenosyl L methionine + Precorrin 6B → 2 H plus + CO2 + 2 S Adenosyl homocysteine + Precorrin 8  (cytosol_0)
   Note: PROTEIN_ASSOCIATION:5D01.fsa_assembly.RAST.CDS.2424

805. 5D01_Kbase.sbml_R_rxn03397_c0
   S Adenosyl L methionine + 2 Octaprenyl 6 methoxy 1 4 benzoquinone → H plus + S Adenosyl homocysteine + 2 Octaprenyl 3 methyl 6 methoxy 1 4 benzoquinone  (cytosol_0)
   Note: PROTEIN_ASSOCIATION:Unknown

806. sarcosine oxygen oxidoreductase demethylating
   H2O + O2 + Sarcosine → Glycine + H2O2 + Formaldehyde  (cytosol_0)
   Note: PROTEIN_ASSOCIATION:(((5D01.fsa_assembly.RAST.CDS.1205 or 5D01.fsa_assembly.RAST.CDS.2358 or 5D01.fsa_assembly.RAST.CDS.50) and (5D01.fsa_assembly.RAST.CDS.52 or 5D01.fsa_assembly.RAST.CDS.1207 or 5D01.fsa_assembly.RAST.CDS.2355)) or (5D01.fsa_assembly.RAST.CDS.53 or 5D01.fsa_assembly.RAST.CDS.1208 or 5D01.fsa_assembly.RAST.CDS.2354) or (5D01.fsa_assembly.RAST.CDS.1206 or 5D01.fsa_assembly.RAST.CDS.51 or 5D01.fsa_assembly.RAST.CDS.2356))

807. 5 10 methylenetetrahydrofolate NADPH dUMP C methyltransferase
   FADH2 + 5 10 Methylenetetrahydrofolate + dUMP → H plus + FAD + Tetrahydrofolate + dTMP  (cytosol_0)
   Note: PROTEIN_ASSOCIATION:Unknown

808. Uridine triphosphate pyrophosphohydrolase
   H2O + UTP → PPi + 2 H plus + UMP  (cytosol_0)
   Note: PROTEIN_ASSOCIATION:5D01.fsa_assembly.RAST.CDS.2111

809. UTP ammonia ligase ADP forming
   ATP + NH3 + UTP → 2 H plus + ADP + Phosphate + CTP  (cytosol_0)
   Note: PROTEIN_ASSOCIATION:5D01.fsa_assembly.RAST.CDS.3688

810. ATP UDP phosphotransferase
   ATP + UDP ⇌ ADP + UTP  (cytosol_0)
   Note: PROTEIN_ASSOCIATION:5D01.fsa_assembly.RAST.CDS.2092

811. UDP 2 3 bis3R 3 hydroxymyristoyl alpha D glucosamine 2 3 bis3R 3 hydroxymyristoyl beta D glucosaminyl 1 phosphate phosphohydrolase
   H2O + UDP 2 3 bis3 hydroxytetradecanoylglucosamine → 2 H plus + UMP + Lipid X  (cytosol_0)
   Note: PROTEIN_ASSOCIATION:5D01.fsa_assembly.RAST.CDS.3631

812. L threonine ammonia lyase 2 oxobutanoate forming
   L Threonine → NH3 + 2 Oxobutyrate  (cytosol_0)
   Note: PROTEIN_ASSOCIATION:5D01.fsa_assembly.RAST.CDS.3840

813. 2R 3S 3 methylmalate NAD plus oxidoreductase
   NADH + CO2 + 2 Oxobutyrate ⇌ NAD + D erythro 3 Methylmalate  (cytosol_0)
   Note: PROTEIN_ASSOCIATION:5D01.fsa_assembly.RAST.CDS.1620

814. 4 amino 4 deoxychorismate pyruvate lyase
   ADC → ABEE + H plus + Pyruvate  (cytosol_0)
   Note: PROTEIN_ASSOCIATION:5D01.fsa_assembly.RAST.CDS.1114

815. 2 amino 4 hydroxy 6 hydroxymethyl 7 8 dihydropteridine diphosphate 4 aminobenzoate 2 amino 4 hydroxydihydropteridine 6 methenyltransferase
   ABEE + 2 Amino 4 hydroxy 6 hydroxymethyl 7 8 dihydropteridinediphosphate → PPi + H plus + Dihydropteroate  (cytosol_0)
   Note: PROTEIN_ASSOCIATION:(5D01.fsa_assembly.RAST.CDS.2689 or 5D01.fsa_assembly.RAST.CDS.1565)

816. 2 amino 4 hydroxy 6 hydroxymethyl 7 8 dihydropteridine 4 aminobenzoate 2 amino 4 hydroxydihydropteridine 6 methenyltransferase
   ABEE + 6 hydroxymethyl dihydropterin ⇌ Dihydropteroate + H2O  (cytosol_0)
   Note: PROTEIN_ASSOCIATION:(5D01.fsa_assembly.RAST.CDS.2689 or 5D01.fsa_assembly.RAST.CDS.1565)

817. 4 Hydroxyphenylpyruvate oxygen oxidoreductase hydroxylating decarboxylating
   O2 + p hydroxyphenylpyruvate → CO2 + Homogentisate  (cytosol_0)
   Note: PROTEIN_ASSOCIATION:5D01.fsa_assembly.RAST.CDS.1256

818. Homogentisate oxygen 1 2 oxidoreductase decyclizing
   O2 + Homogentisate → H plus + 4 Maleylacetoacetate  (cytosol_0)
   Note: PROTEIN_ASSOCIATION:5D01.fsa_assembly.RAST.CDS.775

819. Succinate semialdehyde NADP plus oxidoreductase
   H2O + NADP + 4 Oxobutanoate → 2 H plus + NADPH + Succinate  (cytosol_0)
   Note: PROTEIN_ASSOCIATION:(5D01.fsa_assembly.RAST.CDS.1600 or 5D01.fsa_assembly.RAST.CDS.3774)

820. D Glucosamine 1 phosphate 1 6 phosphomutase
   D Glucosamine1 phosphate ⇌ D Glucosamine phosphate  (cytosol_0)
   Note: PROTEIN_ASSOCIATION:(5D01.fsa_assembly.RAST.CDS.2690 or 5D01.fsa_assembly.RAST.CDS.4035)

821. dodecanoyl acyl carrier protein malonyl acyl carrier protein C acyltransferase decarboxylating
   Malonyl acyl carrierprotein + Dodecanoyl ACP → CO2 + ACP + 3 oxotetradecanoyl acp  (cytosol_0)
   Note: PROTEIN_ASSOCIATION:(5D01.fsa_assembly.RAST.CDS.2810 or 5D01.fsa_assembly.RAST.CDS.3120)

822. 3R 3 Hydroxytetradecanoyl acyl carrier protein NADP plus oxidoreductase
   NADP + HMA ⇌ NADPH + 3 oxotetradecanoyl acp  (cytosol_0)
   Note: PROTEIN_ASSOCIATION:5D01.fsa_assembly.RAST.CDS.3118

823. 10 Formyltetrahydrofolate amidohydrolase
   H2O + 10 Formyltetrahydrofolate → H plus + Formate + Tetrahydrofolate  (cytosol_0)
   Note: PROTEIN_ASSOCIATION:5D01.fsa_assembly.RAST.CDS.54

824. Guanosine ribohydrolase
   H2O + Guanosine ⇌ D Ribose + Guanine  (cytosol_0)
   Note: PROTEIN_ASSOCIATION:5D01.fsa_assembly.RAST.CDS.2113

825. R05146
   Dodecanoyl ACP + kdo2 lipid iva → ACP + Lauroyl KDO2 lipid IVA  (cytosol_0)
   Note: PROTEIN_ASSOCIATION:5D01.fsa_assembly.RAST.CDS.2323

826. 1 5 phospho D ribosyl ATP diphosphate phospho alpha D ribosyl transferase
   ATP + PRPP → PPi + H plus + Phosphoribosyl ATP  (cytosol_0)
   Note: PROTEIN_ASSOCIATION:(5D01.fsa_assembly.RAST.CDS.3390 or 5D01.fsa_assembly.RAST.CDS.3391)

827. Phosphoribosyl ATP pyrophosphohydrolase
   H2O + Phosphoribosyl ATP → PPi + 2 H plus + Phosphoribosyl AMP  (cytosol_0)
   Note: PROTEIN_ASSOCIATION:5D01.fsa_assembly.RAST.CDS.1275

828. 1 5 phospho D ribosyl AMP 1 6 hydrolase
   H2O + Phosphoribosyl AMP ⇌ phosphoribosylformiminoaicar phosphate  (cytosol_0)
   Note: PROTEIN_ASSOCIATION:5D01.fsa_assembly.RAST.CDS.3642

829. N 5 Phospho D ribosylanthranilate pyrophosphate phosphoribosyl transferase
   PRPP + Anthranilate → PPi + H plus + N 5 phosphoribosyl anthranilate  (cytosol_0)
   Note: PROTEIN_ASSOCIATION:5D01.fsa_assembly.RAST.CDS.2177

830. N 5 Phospho beta D ribosylanthranilate ketol isomerase
   N 5 phosphoribosyl anthranilate ⇌ 1 2 carboxyphenylamino 1 deoxyribulose 5 phosphate  (cytosol_0)
   Note: PROTEIN_ASSOCIATION:5D01.fsa_assembly.RAST.CDS.2839

831. nicotinic acid mononucleotide pyrophosphorylase
   ATP + PRPP + H2O + Niacin → PPi + H plus + ADP + Phosphate + Nicotinate ribonucleotide  (cytosol_0)
   Note: PROTEIN_ASSOCIATION:5D01.fsa_assembly.RAST.CDS.2968

832. Nicotinamide D ribonucleotide amidohydrolase
   H2O + Nicotinamide ribonucleotide ⇌ NH3 + Nicotinate ribonucleotide  (cytosol_0)
   Note: PROTEIN_ASSOCIATION:5D01.fsa_assembly.RAST.CDS.1347

833. ATP nicotinamide nucleotide adenylyltransferase
   ATP + Nicotinate ribonucleotide ⇌ PPi + Deamido NAD  (cytosol_0)
   Note: PROTEIN_ASSOCIATION:5D01.fsa_assembly.RAST.CDS.4091

834. deamido NAD plus ammonia ligase AMP forming
   ATP + NH3 + Deamido NAD → PPi + 2 H plus + AMP + NAD  (cytosol_0)
   Note: PROTEIN_ASSOCIATION:5D01.fsa_assembly.RAST.CDS.4056

835. Nicotinate D ribonucleotide diphosphate phosphoribosyltransferase
   PPi + Nicotinate ribonucleotide ⇌ PRPP + Niacin  (cytosol_0)
   Note: PROTEIN_ASSOCIATION:5D01.fsa_assembly.RAST.CDS.2968

836. Chorismate pyruvatemutase
   Chorismate → Prephenate  (cytosol_0)
   Note: PROTEIN_ASSOCIATION:(5D01.fsa_assembly.RAST.CDS.793 or 5D01.fsa_assembly.RAST.CDS.820)

837. Prephenate NAD plus oxidoreductasedecarboxylating
   NAD + Prephenate → NADH + CO2 + p hydroxyphenylpyruvate  (cytosol_0)
   Note: PROTEIN_ASSOCIATION:(5D01.fsa_assembly.RAST.CDS.3411 or 5D01.fsa_assembly.RAST.CDS.1139 or 5D01.fsa_assembly.RAST.CDS.2828)

838. Prephenate NADP plus oxidoreductasedecarboxylating
   NADP + Prephenate → CO2 + NADPH + p hydroxyphenylpyruvate  (cytosol_0)
   Note: PROTEIN_ASSOCIATION:(5D01.fsa_assembly.RAST.CDS.3411 or 5D01.fsa_assembly.RAST.CDS.1139)

839. chorismate pyruvate lyase amino accepting anthranilate forming
   NH3 + Chorismate → H plus + H2O + Pyruvate + Anthranilate  (cytosol_0)
   Note: PROTEIN_ASSOCIATION:(5D01.fsa_assembly.RAST.CDS.2176 and 5D01.fsa_assembly.RAST.CDS.2174)

840. chorismate pyruvate lyase 4 hydroxybenzoate forming
   Chorismate → Pyruvate + 4 Hydroxybenzoate  (cytosol_0)
   Note: PROTEIN_ASSOCIATION:Unknown

841. solanesyl diphosphate 4 hydroxybenzoate nonaprenyltransferase
   4 Hydroxybenzoate + Solanesyl diphosphate → PPi + H plus + Nonaprenyl 4 hydroxybenzoate  (cytosol_0)
   Note: PROTEIN_ASSOCIATION:5D01.fsa_assembly.RAST.CDS.951

842. chorismate hydroxymutase
   Chorismate → Isochorismate  (cytosol_0)
   Note: PROTEIN_ASSOCIATION:Unknown

843. Isochorismate pyruvate hydrolase
   H2O + Isochorismate → Pyruvate + 2 3 Dihydroxy 2 3 dihydrobenzoate  (cytosol_0)
   Note: PROTEIN_ASSOCIATION:5D01.fsa_assembly.RAST.CDS.4255

844. Pantoate beta alanine ligase AMP forming
   ATP + beta Alanine + Pantoate → PPi + 2 H plus + AMP + PAN  (cytosol_0)
   Note: PROTEIN_ASSOCIATION:5D01.fsa_assembly.RAST.CDS.3371

845. ATP pantothenate 4 phosphotransferase
   ATP + PAN → H plus + ADP + 4 phosphopantothenate  (cytosol_0)
   Note: PROTEIN_ASSOCIATION:(5D01.fsa_assembly.RAST.CDS.3530 or 5D01.fsa_assembly.RAST.CDS.2272)

846. L Glutamate 5 semialdehyde NAD plus oxidoreductase
   H2O + NAD + L Glutamate5 semialdehyde → 2 H plus + L Glutamate + NADH  (cytosol_0)
   Note: PROTEIN_ASSOCIATION:5D01.fsa_assembly.RAST.CDS.1175

847. L proline tRNAPro ligase AMP forming
   ATP + L Proline + tRNAPro → PPi + 2 H plus + AMP + L Prolyl tRNAPro  (cytosol_0)
   Note: PROTEIN_ASSOCIATION:5D01.fsa_assembly.RAST.CDS.248

848. proline oxidase
   Ubiquinone 8 + L Proline → H plus + Ubiquinol 8 + 1 Pyrroline 5 carboxylate  (cytosol_0)
   Note: PROTEIN_ASSOCIATION:5D01.fsa_assembly.RAST.CDS.1175

849. ATP N acetyl L glutamate 5 phosphotransferase
   ATP + N Acetyl L glutamate ⇌ ADP + n acetylglutamyl phosphate  (cytosol_0)
   Note: PROTEIN_ASSOCIATION:5D01.fsa_assembly.RAST.CDS.889

850. Succinyl CoA L homoserine O succinyltransferase
   Succinyl CoA + L Homoserine → CoA + O Succinyl L homoserine  (cytosol_0)
   Note: PROTEIN_ASSOCIATION:5D01.fsa_assembly.RAST.CDS.1327

851. Succinyl CoA 2 3 4 5 tetrahydropyridine 2 6 dicarboxylate N succinyltransferase
   H2O + Succinyl CoA + tetrahydrodipicolinate → CoA + N Succinyl L 2 amino 6 oxopimelate  (cytosol_0)
   Note: PROTEIN_ASSOCIATION:5D01.fsa_assembly.RAST.CDS.3001

852. D arabinose 5 phosphate aldose ketose isomerase
   D Arabinose5 phosphate ⇌ D Ribulose5 phosphate  (cytosol_0)
   Note: PROTEIN_ASSOCIATION:5D01.fsa_assembly.RAST.CDS.1916

853. D glucose 6 phosphate aldose ketose isomerase
   D glucose 6 phosphate ⇌ D fructose 6 phosphate  (cytosol_0)
   Note: PROTEIN_ASSOCIATION:5D01.fsa_assembly.RAST.CDS.1414

854. D mannose 6 phosphate aldose ketose isomerase
   D mannose 6 phosphate ⇌ D fructose 6 phosphate  (cytosol_0)
   Note: PROTEIN_ASSOCIATION:5D01.fsa_assembly.RAST.CDS.1925

855. acetyl CoA enzyme N6 dihydrolipoyllysine S acetyltransferase
   CoA + S Acetyldihydrolipoamide → Acetyl CoA + Dihydrolipoamide  (cytosol_0)
   Note: PROTEIN_ASSOCIATION:(5D01.fsa_assembly.RAST.CDS.3142 or 5D01.fsa_assembly.RAST.CDS.1296)

856. S 3 Hydroxybutanoyl CoA 3 epimerase
   S 3 Hydroxybutyryl CoA ⇌ R 3 Hydroxybutanoyl CoA  (cytosol_0)
   Note: PROTEIN_ASSOCIATION:(5D01.fsa_assembly.RAST.CDS.2620 or 5D01.fsa_assembly.RAST.CDS.4169 or 5D01.fsa_assembly.RAST.CDS.4236 or 5D01.fsa_assembly.RAST.CDS.2063)

857. ATP 2 dehydro 3 deoxy D gluconate 6 phosphotransferase
   ATP + 2 keto 3 deoxygluconate → H plus + ADP + 2 Keto 3 deoxy 6 phosphogluconate  (cytosol_0)
   Note: PROTEIN_ASSOCIATION:5D01.fsa_assembly.RAST.CDS.3728

858. 2 dehydro 3 deoxy D gluconate 6 phosphate D glyceraldehyde 3 phosphate lyase
   2 Keto 3 deoxy 6 phosphogluconate → Pyruvate + Glyceraldehyde3 phosphate  (cytosol_0)
   Note: PROTEIN_ASSOCIATION:(5D01.fsa_assembly.RAST.CDS.3727 or 5D01.fsa_assembly.RAST.CDS.3805)

859. Malate NAD plus oxidoreductase decarboxylating
   NAD + D Malate → Pyruvate + NADH + CO2  (cytosol_0)
   Note: PROTEIN_ASSOCIATION:5D01.fsa_assembly.RAST.CDS.152

860. NADPH NAD plus oxidoreductase
   NAD + NADPH → NADH + NADP  (cytosol_0)
   Note: PROTEIN_ASSOCIATION:(5D01.fsa_assembly.RAST.CDS.383 or 5D01.fsa_assembly.RAST.CDS.382 or 5D01.fsa_assembly.RAST.CDS.382)

861. isocitrate hydro lyase cis aconitate forming
   Isocitrate ⇌ H2O + cis Aconitate  (cytosol_0)
   Note: PROTEIN_ASSOCIATION:(5D01.fsa_assembly.RAST.CDS.2325 or 5D01.fsa_assembly.RAST.CDS.2326)

862. citrate hydro lyase cis aconitate forming
   Citrate ⇌ H2O + cis Aconitate  (cytosol_0)
   Note: PROTEIN_ASSOCIATION:(5D01.fsa_assembly.RAST.CDS.2325 or 5D01.fsa_assembly.RAST.CDS.2326)

863. FACOAL160ISO
   ATP + CoA + fa6 → PPi + AMP + fa6coa  (cytosol_0)
   Note: PROTEIN_ASSOCIATION:(5D01.fsa_assembly.RAST.CDS.3351 or 5D01.fsa_assembly.RAST.CDS.2890 or 5D01.fsa_assembly.RAST.CDS.1483 or 5D01.fsa_assembly.RAST.CDS.2069 or 5D01.fsa_assembly.RAST.CDS.2915 or 5D01.fsa_assembly.RAST.CDS.2011 or 5D01.fsa_assembly.RAST.CDS.280 or 5D01.fsa_assembly.RAST.CDS.3214 or 5D01.fsa_assembly.RAST.CDS.1160)

864. isohexadecanoyl 1 acylglycerol 3 phosphate O acyltransferase
   fa6coa + 1 isohexadecanoyl sn glycerol 3 phosphate → H plus + CoA + 1 2 diisohexadecanoyl sn glycerol 3 phosphate  (cytosol_0)
   Note: PROTEIN_ASSOCIATION:5D01.fsa_assembly.RAST.CDS.1257

865. GDP mannose 4 6 hydro lyase GDP 4 dehydro 6 deoxy D mannose forming
   GDP mannose → H2O + GDP 4 dehydro D rhamnose  (cytosol_0)
   Note: PROTEIN_ASSOCIATION:5D01.fsa_assembly.RAST.CDS.2019

866. ATP 2 deoxy 5 hydroxymethylcytidine 5 diphosphate phosphotransferase
   ATP + 2 Deoxy 5 hydroxymethylcytidine 5 diphosphate → ADP + 2 Deoxy 5 hydroxymethylcytidine 5 triphosphate  (cytosol_0)
   Note: PROTEIN_ASSOCIATION:5D01.fsa_assembly.RAST.CDS.2092

867. 2 Deoxycytidine 5 monophosphate phosphohydrolase
   H2O + dCMP → Phosphate + Deoxycytidine  (cytosol_0)
   Note: PROTEIN_ASSOCIATION:(5D01.fsa_assembly.RAST.CDS.397 or 5D01.fsa_assembly.RAST.CDS.3549 or (5D01.fsa_assembly.RAST.CDS.3218 or 5D01.fsa_assembly.RAST.CDS.243))

868. 3R 3 Hydroxybutanoyl acyl carrier protein hydro lyase
   R 3 Hydroxyoctanoyl acyl carrier protein ⇌ H2O + 2E Octenoyl acp  (cytosol_0)
   Note: PROTEIN_ASSOCIATION:(5D01.fsa_assembly.RAST.CDS.2813 or 5D01.fsa_assembly.RAST.CDS.3629)

869. 12 methyl 3 hydroxy tetra decanoyl ACP hydro lyase
   12 methyl 3 hydroxy tetra decanoyl ACP ⇌ H2O + 12 methyl trans tetra dec 2 enoyl ACP  (cytosol_0)
   Note: PROTEIN_ASSOCIATION:5D01.fsa_assembly.RAST.CDS.2813

870. diphosphate phosphohydrolase
   PPi + H2O → H plus + 2 Phosphate  (cytosol_0)
   Note: PROTEIN_ASSOCIATION:5D01.fsa_assembly.RAST.CDS.3440

871. 8 methyl 3 hydroxy decanoyl ACP hydro lyase
   8 methyl 3 hydroxy decanoyl ACP ⇌ H2O + 8 methyl trans dec 2 enoyl ACP  (cytosol_0)
   Note: PROTEIN_ASSOCIATION:5D01.fsa_assembly.RAST.CDS.2813

872. R01647
   2 4 Dihydroxyhept 2 enedioate → Pyruvate + 4 Oxobutanoate  (cytosol_0)
   Note: PROTEIN_ASSOCIATION:(5D01.fsa_assembly.RAST.CDS.1531 or 5D01.fsa_assembly.RAST.CDS.4227)

873. diacylglycerol kinase n C14 1
   ATP + 1 2 Diacyl sn glycerol ditetradec 7 enoyl → ADP + 1 2 ditetradec 7 enoyl sn glycerol 3 phosphate  (cytosol_0)
   Note: PROTEIN_ASSOCIATION:5D01.fsa_assembly.RAST.CDS.1134

874. XTP pyrophosphohydrolase
   H2O + XTP → PPi + 2 H plus + XMP  (cytosol_0)
   Note: PROTEIN_ASSOCIATION:5D01.fsa_assembly.RAST.CDS.1834

875. anteisoheptadecanoyl Diacylglycerol kinase
   ATP + 1 2 Dianteisoheptadecanoyl sn glycerol ⇌ ADP + 1 2 dianteisoheptadecanoyl sn glycerol 3 phosphate  (cytosol_0)
   Note: PROTEIN_ASSOCIATION:5D01.fsa_assembly.RAST.CDS.1134

876. 3 Hydroxy L kynurenine hydrolase
   H2O + 3 Hydroxy L kynurenine → H plus + L Alanine + 3 Hydroxyanthranilate  (cytosol_0)
   Note: PROTEIN_ASSOCIATION:5D01.fsa_assembly.RAST.CDS.2594

877. Pyridoxamine 5 phosphate oxygen oxidoreductase deaminating
   H2O + O2 + Pyridoxamine phosphate → NH3 + H2O2 + Pyridoxal phosphate  (cytosol_0)
   Note: PROTEIN_ASSOCIATION:5D01.fsa_assembly.RAST.CDS.2168

878. 5 methyl 3 hydroxy hexanoyl ACP hydro lyase
   5 methyl 3 hydroxy hexanoyl ACP ⇌ H2O + 5 methyl trans hex 2 enoyl ACP  (cytosol_0)
   Note: PROTEIN_ASSOCIATION:(5D01.fsa_assembly.RAST.CDS.2813 or 5D01.fsa_assembly.RAST.CDS.3629)

879. ATP shikimate 3 phosphotransferase
   ATP + Shikimate → H plus + ADP + 3 phosphoshikimate  (cytosol_0)
   Note: PROTEIN_ASSOCIATION:5D01.fsa_assembly.RAST.CDS.3607

880. guanosine 3 5 bisdiphosphate 3 diphosphohydrolase
   H2O + Guanosine 3 5 bisdiphosphate → PPi + GDP  (cytosol_0)
   Note: PROTEIN_ASSOCIATION:5D01.fsa_assembly.RAST.CDS.1563

881. 7 methyl 3 hydroxy octanoyl ACP hydro lyase
   7 methyl 3 hydroxy octanoyl ACP ⇌ H2O + 7 methyl trans oct 2 enoyl ACP  (cytosol_0)
   Note: PROTEIN_ASSOCIATION:(5D01.fsa_assembly.RAST.CDS.2813 or 5D01.fsa_assembly.RAST.CDS.3629)

882. 1D myo Inositol 1 phosphate phosphohydrolase
   H2O + Inositol 1 phosphate → Phosphate + L Inositol  (cytosol_0)
   Note: PROTEIN_ASSOCIATION:5D01.fsa_assembly.RAST.CDS.1171

883. ATP D fructose 1 phosphate 6 phosphotransferase
   ATP + D fructose 1 phosphate → H plus + ADP + D fructose 1 6 bisphosphate  (cytosol_0)
   Note: PROTEIN_ASSOCIATION:5D01.fsa_assembly.RAST.CDS.4057

884. D Fructose 1 6 bisphosphate 1 phosphohydrolase
   H2O + D fructose 1 6 bisphosphate → Phosphate + D fructose 6 phosphate  (cytosol_0)
   Note: PROTEIN_ASSOCIATION:5D01.fsa_assembly.RAST.CDS.4256

885. L Histidinol phosphate phosphohydrolase
   H2O + L histidinol phosphate → Phosphate + L Histidinol  (cytosol_0)
   Note: PROTEIN_ASSOCIATION:5D01.fsa_assembly.RAST.CDS.2755

886. ATP L selenomethione S adenosyltransferase
   ATP + H2O + Selenomethionine → PPi + H plus + Phosphate + Se Adenosylselenomethionine  (cytosol_0)
   Note: PROTEIN_ASSOCIATION:5D01.fsa_assembly.RAST.CDS.2825

887. 3R 3 Hydroxybutanoyl acyl carrier protein hydro lyase
   R 3 Hydroxybutanoyl acyl carrier protein ⇌ H2O + But 2 enoyl acyl carrier protein  (cytosol_0)
   Note: PROTEIN_ASSOCIATION:(5D01.fsa_assembly.RAST.CDS.3629 or 5D01.fsa_assembly.RAST.CDS.2813)

888. 3 hydroxyacyl acyl carrier protein dehydratase n C4 0
   R 3 Hydroxyacyl acyl carrier protein ⇌ H2O + But 2 enoyl acyl carrier protein  (cytosol_0)
   Note: PROTEIN_ASSOCIATION:5D01.fsa_assembly.RAST.CDS.2813

889. methionyl aminopeptidase
   H2O + gly pro L → Glycine + L Proline  (cytosol_0)
   Note: PROTEIN_ASSOCIATION:(5D01.fsa_assembly.RAST.CDS.696 or 5D01.fsa_assembly.RAST.CDS.2097 or 5D01.fsa_assembly.RAST.CDS.4152 or 5D01.fsa_assembly.RAST.CDS.371 or 5D01.fsa_assembly.RAST.CDS.732)

890. FACOAL150anteiso
   ATP + CoA + fa4 → PPi + AMP + fa4coa  (cytosol_0)
   Note: PROTEIN_ASSOCIATION:(5D01.fsa_assembly.RAST.CDS.280 or 5D01.fsa_assembly.RAST.CDS.1160 or 5D01.fsa_assembly.RAST.CDS.3214 or 5D01.fsa_assembly.RAST.CDS.2069 or 5D01.fsa_assembly.RAST.CDS.1483 or 5D01.fsa_assembly.RAST.CDS.2890 or 5D01.fsa_assembly.RAST.CDS.3351 or 5D01.fsa_assembly.RAST.CDS.2011 or 5D01.fsa_assembly.RAST.CDS.2915)

891. anteisopentadecanoyl 1 acylglycerol 3 phosphate O acyltransferase
   fa4coa + 1 anteisopentadecanoyl sn glycerol 3 phosphate → H plus + CoA + 1 2 dianteisopentadecanoyl sn glycerol 3 phosphate  (cytosol_0)
   Note: PROTEIN_ASSOCIATION:5D01.fsa_assembly.RAST.CDS.1257

892. anteisopentadecanoyl Diacylglycerol kinase
   ATP + 1 2 Dianteisopentadecanoyl sn glycerol ⇌ ADP + 1 2 dianteisopentadecanoyl sn glycerol 3 phosphate  (cytosol_0)
   Note: PROTEIN_ASSOCIATION:5D01.fsa_assembly.RAST.CDS.1134

893. N Acetyl D glucosamineanhydrousN Acetylmuramyl tetrapeptide beta 1 4 N acetylglucosaminidase
   H2O + N Acetyl D glucosamineanhydrousN Acetylmuramyl tetrapeptide ⇌ N Acetyl D glucosamine + 1 6 anhydrous N Acetylmuramyl tetrapeptide  (cytosol_0)
   Note: PROTEIN_ASSOCIATION:5D01.fsa_assembly.RAST.CDS.2512

894. anhydrous N Acetylmuramyl tetrapeptide amidase
   H2O + 1 6 anhydrous N Acetylmuramyl tetrapeptide ⇌ 1 6 anhydrous N Acetylmuramate + L alanine D glutamate meso 2 6 diaminoheptanedioate D alanine  (cytosol_0)
   Note: PROTEIN_ASSOCIATION:(5D01.fsa_assembly.RAST.CDS.2745 or 5D01.fsa_assembly.RAST.CDS.2469)

895. N Acetyl D glucosamineanhydrousN Acetylmuramyl tetrapeptide amidase periplasm
   H2O + N Acetyl D glucosamineanhydrousN Acetylmuramyl tetrapeptide ⇌ N Acetyl D glucosamineanhydrousN Acetylmuramic acid + L alanine D glutamate meso 2 6 diaminoheptanedioate D alanine  (cytosol_0)
   Note: PROTEIN_ASSOCIATION:(5D01.fsa_assembly.RAST.CDS.2469 or 5D01.fsa_assembly.RAST.CDS.2745)

896. N Acetyl D glucosamineanhydrousN Acetylmuramyl tripeptide amidase periplasm
   H2O + N Acetyl D glucosamineanhydrousN Acetylmuramyl tripeptide ⇌ L alanine D glutamate meso 2 6 diaminoheptanedioate + N Acetyl D glucosamineanhydrousN Acetylmuramic acid  (cytosol_0)
   Note: PROTEIN_ASSOCIATION:(5D01.fsa_assembly.RAST.CDS.2469 or 5D01.fsa_assembly.RAST.CDS.2745)

897. anhydrous N Acetylmuramyl tripeptide amidase
   H2O + 1 6 anhydrous N Acetylmuramyl tripeptide ⇌ 1 6 anhydrous N Acetylmuramate + L alanine D glutamate meso 2 6 diaminoheptanedioate  (cytosol_0)
   Note: PROTEIN_ASSOCIATION:(5D01.fsa_assembly.RAST.CDS.2469 or 5D01.fsa_assembly.RAST.CDS.2745)

898. 1 6 anhydrous N Acetylmuramate kinase
   ATP + H2O + 1 6 anhydrous N Acetylmuramate → ADP + MurNAc 6 phosphate  (cytosol_0)
   Note: PROTEIN_ASSOCIATION:5D01.fsa_assembly.RAST.CDS.3599

899. GTP 7 8 8 9 dihydrolase diphosphate forming
   3 H2O + GTP → PPi + 3 H plus + Formate + 2 5 Diamino 6 5 phosphoribosylamino 4 pyrimidineone  (cytosol_0)
   Note: PROTEIN_ASSOCIATION:(5D01.fsa_assembly.RAST.CDS.1691 or 5D01.fsa_assembly.RAST.CDS.1223)

900. 3R 3 Hydroxypalmitoyl acyl carrier protein hydro lyase
   HMA ⇌ H2O + 2E Tetradecenoyl acp  (cytosol_0)
   Note: PROTEIN_ASSOCIATION:5D01.fsa_assembly.RAST.CDS.2813

901. isopentadecanoyl Diacylglycerol kinase
   ATP + 1 2 Diisopentadecanoyl sn glycerol ⇌ ADP + 1 2 diisopentadecanoyl sn glycerol 3 phosphate  (cytosol_0)
   Note: PROTEIN_ASSOCIATION:5D01.fsa_assembly.RAST.CDS.1134

902. sn Glycero 3 phosphocholine glycerophosphohydrolase
   H2O + Glycerophosphocholine → H plus + Glycerol 3 phosphate + Choline  (cytosol_0)
   Note: PROTEIN_ASSOCIATION:(5D01.fsa_assembly.RAST.CDS.3555 or 5D01.fsa_assembly.RAST.CDS.685 or 5D01.fsa_assembly.RAST.CDS.1432)

903. S 3 Hydroxy 3 methylglutaryl CoA hydro lyase trans 3 methylglutaconyl CoA forming
   HMG CoA ⇌ H2O + 3 Methylglutaconyl CoA  (cytosol_0)
   Note: PROTEIN_ASSOCIATION:5D01.fsa_assembly.RAST.CDS.3507

904. diacylglycerol kinase n C16 0
   ATP + 1 2 Diacyl sn glycerol dihexadecanoyl → ADP + 1 2 dihexadecanoyl sn glycerol 3 phosphate  (cytosol_0)
   Note: PROTEIN_ASSOCIATION:5D01.fsa_assembly.RAST.CDS.1134